sphingosine and sphingosine-1-phosphate metabolism in Ectocarpus
Subsystem of fwgem Ectocarpus sp6 SP, a genome-scale metabolic model of Ectocarpus. It holds 4 reactions and 14 genes.

1. N-acylsphingosine amidohydrolase (CERAMIDASE-RXN)
   a sphingosine ceramide + H2O → sphingosine + a fatty acid  (cytosol)
   Genes: Ecto_sp6_S_contig54_13982_1

2. rxn01411 (RXN3DJ-11417)
   sphingosine + ATP → H+ + sphingosine 1-phosphate + ADP  (cytosol)
   Genes: (Ecto_sp6_S_contig6_14612_1) or (Ecto_sp6_S_contig11_1234_1)

3. sphingosine-1-phosphate phosphatase (RXN3DJ-25)
   sphingosine 1-phosphate + H2O → sphingosine + phosphate  (cytosol)
   Genes: Ecto_sp6_S_contig10_546_1

4. Palmitate:CoA ligase (AMP-forming) (RXN-9623)
   palmitate + CoA + ATP → palmitoyl-CoA + diphosphate + AMP  (cytosol)
   Genes: (Ecto_sp6_S_contig49_12998_1) or (Ecto_sp6_S_contig7_16180_1) or (Ecto_sp6_S_contig22_6790_1) or (Ecto_sp6_S_contig35_10490_1) or (Ecto_sp6_S_contig19_5563_1) or (Ecto_sp6_S_contig5_13265_1) or (Ecto_sp6_S_contig46_12697_1) or (Ecto_sp6_S_contig5_13265_1 and Ecto_sp6_S_contig5_13268_1) or (Ecto_sp6_S_contig5_13269_1) or (Ecto_sp6_S_contig27_8135_1)

Genes: Ecto_sp6_S_contig54_13982_1, Ecto_sp6_S_contig49_12998_1, Ecto_sp6_S_contig7_16180_1, Ecto_sp6_S_contig22_6790_1, Ecto_sp6_S_contig35_10490_1, Ecto_sp6_S_contig19_5563_1, Ecto_sp6_S_contig5_13265_1, Ecto_sp6_S_contig46_12697_1, Ecto_sp6_S_contig5_13268_1, Ecto_sp6_S_contig5_13269_1, Ecto_sp6_S_contig27_8135_1, Ecto_sp6_S_contig6_14612_1, Ecto_sp6_S_contig11_1234_1, Ecto_sp6_S_contig10_546_1